ROS detoxification in Escherichia coli 2726950
Subsystem of AGORA2 Escherichia coli 2726950, a genome-scale metabolic model of Escherichia coli 2726950, version 2.01. It holds 3 reactions and 8 genes.

1. Superoxide Dismutase (SPODM), EC 1.15.1.1
   2 H+ + 2 superoxide → Hydrogen peroxide + O2  (cytosol)
   Genes: EC2726950_RS22925 or EC2726950_RS10395 or EC2726950_RS10345 or WP_000122641.1 or WP_001296937.1

2. hydrogen peroxide reductase (thioredoxin) (THIORDXi), EC 1.11.1.7
   Hydrogen peroxide + Reduced thioredoxin → 2 H2O + Oxidized thioredoxin  (cytosol)
   Genes: EC2726950_RS22280

3. Hydrogen-Peroxide:Hydrogen-Peroxide Oxidoreductase Ec:1.11.1.6 (r0010)
   2 Hydrogen peroxide → 2 H2O + O2  (cytosol)
   Genes: (EC2726950_RS10970 or EC2726950_RS23100) or (EC2726950_RS23100 or EC2726950_RS10970)